Cyanoamino acid metabolism in Corynebacterium pseudotuberculosis 316
Subsystem of Path2Models BMID000000141585, a genome-scale metabolic model of Corynebacterium pseudotuberculosis 316. It holds 3 reactions and 5 genes.
The model assigns no subsystems; reactions are grouped by the KEGG pathway of their KEGG reaction, so a group may be only a fragment of its pathway. Arrows are two-way because the pipeline did not curate directions.

reaction | equation | compartment | EC | gene rule | PMID
MNXR2619_i: 5,10-Methylenetetrahydrofolate:glycine hydroxymethyltransferase | (6R)-5,10-methylenetetrahydrofolate + H2O + glycine ⇌ L-serine + (6S)-5,6,7,8-tetrahydrofolate | intracellular | 2.1.2.1 | Cp316_0754 or Cp316_1499 | -
MNXR842_i: L-Asparagine amidohydrolase | NH4(+) + L-aspartate(1-) ⇌ L-asparagine zwitterion + H2O | intracellular | 3.5.1.1, 3.5.1.38, 3.5.5.4 | Cp316_0381 or Cp316_1436 or Cp316_1487 | -
MNXR844_i: L-aspartate:ammonia ligase (AMP-forming) | H(+) + diphosphate(3-) + AMP + L-asparagine zwitterion ⇌ NH4(+) + ATP + L-aspartate(1-) | intracellular | 6.3.1.1, 6.3.5.4 | Cp316_0381 or Cp316_1436 or Cp316_1487 | -